# Biosynthesis of cofactors - Klebsiella variicola KP5-1 (part 1 of 2)
KEGG pathway kpk01240
Organism: Klebsiella variicola KP5-1 (Prokaryotes > Bacteria > Enterobacteria > Klebsiella)
Derived from the reference map by orthology, which does not show that the pathway is active here.
Class: Pathway map

Cobalamin biosynthesis, cobyrinate a,c-diamide => cobalamin (module M00122, complete in this genome):
Step 1: Cob(II)yrinate a,c diamide => Adenosyl cobyrinate a,c diamide. 2 ATP + 2 Cob(II)yrinate a,c diamide + [Reduced NADPH---hemoprotein reductase] <=> 2 Triphosphate + 2 Adenosyl cobyrinate a,c diamide + [Oxidized NADPH---hemoprotein reductase] (R12184, EC 2.5.1.17). Catalysed by cob(I)alamin adenosyltransferase: A593_21065.
Step 2: Adenosyl cobyrinate a,c diamide => Adenosyl cobyrinate hexaamide. Adenosyl cobyrinate a,c diamide + 4 L-Glutamine + 4 ATP + 4 H2O <=> Adenosyl cobyrinate hexaamide + 4 L-Glutamate + 4 Orthophosphate + 4 ADP (R05225, EC 6.3.5.10). Catalysed by adenosylcobyric acid synthase: A593_06050.
Step 3: Adenosyl cobyrinate hexaamide => Adenosyl cobinamide. ATP + Adenosyl cobyrinate hexaamide + (R)-1-Aminopropan-2-ol <=> ADP + Orthophosphate + Adenosyl cobinamide (R07302, EC 6.3.1.10). Catalysed by adenosylcobinamide-phosphate synthase: A593_06125.
Step 4: Adenosyl cobinamide => Adenosyl cobinamide phosphate. Adenosyl cobinamide + ATP <=> Adenosyl cobinamide phosphate + ADP (R05221, EC 2.7.1.156). Catalysed by adenosylcobinamide kinase / adenosylcobinamide-phosphate guanylyltransferase: cobU (A593_06045). Alternatively: Adenosyl cobinamide + GTP <=> Adenosyl cobinamide phosphate + GDP (R06558, EC 2.7.1.156). Catalysed by adenosylcobinamide kinase / adenosylcobinamide-phosphate guanylyltransferase: cobU.
* Alternative to steps 3-4: Adenosyl cobyrinate hexaamide => Adenosyl cobinamide phosphate. Adenosyl cobyrinate hexaamide + D-1-Aminopropan-2-ol O-phosphate + ATP <=> Adenosyl cobinamide phosphate + ADP + Orthophosphate (R06529, EC 6.3.1.10). Catalysed by adenosylcobinamide-phosphate synthase: A593_06125.
Step 5: Adenosyl cobinamide phosphate => Adenosine-GDP-cobinamide. Adenosyl cobinamide phosphate + GTP <=> Adenosine-GDP-cobinamide + Diphosphate (R05222, EC 2.7.7.62). Catalysed by adenosylcobinamide kinase / adenosylcobinamide-phosphate guanylyltransferase: cobU.
Step 6: New starting compound: Dimethylbenzimidazole => N1-(5-Phospho-alpha-D-ribosyl)-5,6-dimethylbenzimidazole. Nicotinate D-ribonucleotide + Dimethylbenzimidazole <=> Nicotinate + N1-(5-Phospho-alpha-D-ribosyl)-5,6-dimethylbenzimidazole + H+ (R04148, EC 2.4.2.21). Catalysed by nicotinate-nucleotide--dimethylbenzimidazole phosphoribosyltransferase: cobT (A593_02060), cobT (A593_06040).
Step 7: N1-(5-Phospho-alpha-D-ribosyl)-5,6-dimethylbenzimidazole => alpha-Ribazole. N1-(5-Phospho-alpha-D-ribosyl)-5,6-dimethylbenzimidazole + H2O <=> alpha-Ribazole + Orthophosphate (R04594, EC 3.1.3.73). Catalysed by alpha-ribazole phosphatase: A593_17825.
Step 8: Adenosine-GDP-cobinamide + alpha-Ribazole => Cobamide coenzyme. Cobamide coenzyme + GMP <=> Adenosine-GDP-cobinamide + alpha-Ribazole (R05223, EC 2.7.8.26). Catalysed by adenosylcobinamide-GDP ribazoletransferase: cobS (A593_02065).

Pimeloyl-ACP biosynthesis, BioC-BioH pathway, malonyl-ACP => pimeloyl-ACP (module M00572, complete in this genome):
Step 1: Malonyl-[acyl-carrier protein] => Malonyl-[acp] methyl ester. S-Adenosyl-L-methionine + Malonyl-[acyl-carrier protein] <=> S-Adenosyl-L-homocysteine + Malonyl-[acp] methyl ester (R09543, EC 2.1.1.197). Catalysed by malonyl-CoA O-methyltransferase: A593_18485.
Step 2: Malonyl-[acp] methyl ester => 3-Ketoglutaryl-[acp] methyl ester. Malonyl-[acp] methyl ester + Malonyl-[acyl-carrier protein] <=> 3-Ketoglutaryl-[acp] methyl ester + CO2 + Acyl-carrier protein (R10115, EC 2.3.1.179, 2.3.1.41). Catalysed by 3-oxoacyl-[acyl-carrier-protein] synthase I: A593_03450; 3-oxoacyl-[acyl-carrier-protein] synthase II: A593_19965, A593_23680.
Step 3: 3-Ketoglutaryl-[acp] methyl ester => 3-Hydroxyglutaryl-[acp] methyl ester. 3-Ketoglutaryl-[acp] methyl ester + NADPH + H+ <=> 3-Hydroxyglutaryl-[acp] methyl ester + NADP+ (R10116, EC 1.1.1.100). Catalysed by 3-oxoacyl-[acyl-carrier protein] reductase: A593_01840, A593_01845, A593_17560, fabG (A593_19955), A593_20530.
Step 4: 3-Hydroxyglutaryl-[acp] methyl ester => Enoylglutaryl-[acp] methyl ester. 3-Hydroxyglutaryl-[acp] methyl ester <=> Enoylglutaryl-[acp] methyl ester + H2O (R10117, EC 4.2.1.59). Catalysed by 3-hydroxyacyl-[acyl-carrier-protein] dehydratase: A593_15380.
Step 5: Enoylglutaryl-[acp] methyl ester => Glutaryl-[acp] methyl ester. Enoylglutaryl-[acp] methyl ester + NADPH + H+ <=> Glutaryl-[acp] methyl ester + NADP+ (R10118, EC 1.3.1.10). Catalysed by enoyl-[acyl-carrier protein] reductase I: A593_21170.
Step 6: Glutaryl-[acp] methyl ester => 3-Ketopimeloyl-[acp] methyl ester. Glutaryl-[acp] methyl ester + Malonyl-[acyl-carrier protein] <=> 3-Ketopimeloyl-[acp] methyl ester + CO2 + Acyl-carrier protein (R10119, EC 2.3.1.179, 2.3.1.41). Catalysed by 3-oxoacyl-[acyl-carrier-protein] synthase I: A593_03450; 3-oxoacyl-[acyl-carrier-protein] synthase II: A593_19965, A593_23680.
Step 7: 3-Ketopimeloyl-[acp] methyl ester => 3-Hydroxypimeloyl-[acp] methyl ester. 3-Ketopimeloyl-[acp] methyl ester + NADPH + H+ <=> 3-Hydroxypimeloyl-[acp] methyl ester + NADP+ (R10120, EC 1.1.1.100). Catalysed by 3-oxoacyl-[acyl-carrier protein] reductase: A593_01840, A593_01845, A593_17560, fabG, A593_20530.
Step 8: 3-Hydroxypimeloyl-[acp] methyl ester => Enoylpimeloyl-[acp] methyl ester. 3-Hydroxypimeloyl-[acp] methyl ester <=> Enoylpimeloyl-[acp] methyl ester + H2O (R10121, EC 4.2.1.59). Catalysed by 3-hydroxyacyl-[acyl-carrier-protein] dehydratase: A593_15380.
Step 9: Enoylpimeloyl-[acp] methyl ester => Pimeloyl-[acyl-carrier protein] methyl ester. Enoylpimeloyl-[acp] methyl ester + NADPH + H+ <=> Pimeloyl-[acyl-carrier protein] methyl ester + NADP+ (R10122, EC 1.3.1.10). Catalysed by enoyl-[acyl-carrier protein] reductase I: A593_21170.
Step 10: Pimeloyl-[acyl-carrier protein] methyl ester => Pimeloyl-[acyl-carrier protein]. Pimeloyl-[acyl-carrier protein] methyl ester + H2O <=> Pimeloyl-[acyl-carrier protein] + Methanol (R09725, EC 3.1.1.85). Catalysed by pimeloyl-[acyl-carrier protein] methyl ester esterase: A593_09110.

Riboflavin biosynthesis, plants and bacteria, GTP => riboflavin/FMN/FAD (module M00125, complete in this genome):
Step 1: GTP => 2,5-Diamino-6-(5-phospho-D-ribosylamino)pyrimidin-4(3H)-one. GTP + 4 H2O <=> Formate + 2,5-Diamino-6-(5-phospho-D-ribosylamino)pyrimidin-4(3H)-one + 2 Orthophosphate (R00425, EC 3.5.4.25). Catalysed by GTP cyclohydrolase II: ribA (A593_21110).
Step 2: 2,5-Diamino-6-(5-phospho-D-ribosylamino)pyrimidin-4(3H)-one => 5-Amino-6-(5'-phosphoribosylamino)uracil. 2,5-Diamino-6-(5-phospho-D-ribosylamino)pyrimidin-4(3H)-one + H2O <=> 5-Amino-6-(5'-phosphoribosylamino)uracil + Ammonia (R03459, EC 3.5.4.26). Catalysed by diaminohydroxyphosphoribosylaminopyrimidine deaminase / 5-amino-6-(5-phosphoribosylamino)uracil reductase: ribD (A593_16215).
Step 3: 5-Amino-6-(5'-phosphoribosylamino)uracil => 5-Amino-6-(5'-phospho-D-ribitylamino)uracil. 5-Amino-6-(5'-phospho-D-ribitylamino)uracil + NADP+ <=> 5-Amino-6-(5'-phosphoribosylamino)uracil + NADPH + H+ (R03458, EC 1.1.1.193). Catalysed by diaminohydroxyphosphoribosylaminopyrimidine deaminase / 5-amino-6-(5-phosphoribosylamino)uracil reductase: ribD.
Step 4: 5-Amino-6-(5'-phospho-D-ribitylamino)uracil => 5-Amino-6-(1-D-ribitylamino)uracil. 5-Amino-6-(5'-phospho-D-ribitylamino)uracil + H2O <=> 5-Amino-6-(1-D-ribitylamino)uracil + Orthophosphate (R07280, EC 3.1.3.104). Catalysed by FMN hydrolase / 5-amino-6-(5-phospho-D-ribitylamino)uracil phosphatase: A593_18885; FMN hydrolase / 5-amino-6-(5-phospho-D-ribitylamino)uracil phosphatase: A593_11665.
Step 5: New starting compound: D-Ribulose 5-phosphate => L-3,4-Dihydroxybutan-2-one 4-phosphate. D-Ribulose 5-phosphate <=> L-3,4-Dihydroxybutan-2-one 4-phosphate + Formate (R07281, EC 4.1.99.12). Catalysed by 3,4-dihydroxy 2-butanone 4-phosphate synthase: ribB (A593_07320).
Step 6: 5-Amino-6-(1-D-ribitylamino)uracil + L-3,4-Dihydroxybutan-2-one 4-phosphate => 6,7-Dimethyl-8-(D-ribityl)lumazine. 5-Amino-6-(1-D-ribitylamino)uracil + L-3,4-Dihydroxybutan-2-one 4-phosphate <=> 6,7-Dimethyl-8-(D-ribityl)lumazine + 2 H2O + Orthophosphate (R04457, EC 2.5.1.78). Catalysed by 6,7-dimethyl-8-ribityllumazine synthase: ribH (A593_16220).
Step 7: 6,7-Dimethyl-8-(D-ribityl)lumazine => Riboflavin. 2 6,7-Dimethyl-8-(D-ribityl)lumazine <=> Riboflavin + 5-Amino-6-(1-D-ribitylamino)uracil (R00066, EC 2.5.1.9). Catalysed by riboflavin synthase: A593_24885.
Step 8: Riboflavin => FMN. ATP + Riboflavin <=> ADP + FMN (R00549, EC 2.7.1.26). Catalysed by riboflavin kinase / FMN adenylyltransferase: A593_14445.
Step 9: FMN => FAD. ATP + FMN <=> Diphosphate + FAD (R00161, EC 2.7.7.2). Catalysed by riboflavin kinase / FMN adenylyltransferase: A593_14445.

Menaquinone biosynthesis, chorismate (+ polyprenyl-PP) => menaquinol (module M00116, complete in this genome):
Step 1: Chorismate <=> Isochorismate (R01717, EC 5.4.4.2). Catalysed by menaquinone-specific isochorismate synthase: A593_03180.
Step 2: Isochorismate => 2-Succinyl-5-enolpyruvyl-6-hydroxy-3-cyclohexene-1-carboxylate. Isochorismate + 2-Oxoglutarate <=> 2-Succinyl-5-enolpyruvyl-6-hydroxy-3-cyclohexene-1-carboxylate + CO2 (R08165, EC 2.2.1.9). Catalysed by 2-succinyl-5-enolpyruvyl-6-hydroxy-3-cyclohexene-1-carboxylate synthase: A593_03175.
Step 3: 2-Succinyl-5-enolpyruvyl-6-hydroxy-3-cyclohexene-1-carboxylate => (1R,6R)-6-Hydroxy-2-succinylcyclohexa-2,4-diene-1-carboxylate. 2-Succinyl-5-enolpyruvyl-6-hydroxy-3-cyclohexene-1-carboxylate <=> (1R,6R)-6-Hydroxy-2-succinylcyclohexa-2,4-diene-1-carboxylate + Pyruvate (R08166, EC 4.2.99.20). Catalysed by 2-succinyl-6-hydroxy-2,4-cyclohexadiene-1-carboxylate synthase: A593_03170.
Step 4: (1R,6R)-6-Hydroxy-2-succinylcyclohexa-2,4-diene-1-carboxylate => 2-Succinylbenzoate. 2-Succinylbenzoate + H2O <=> (1R,6R)-6-Hydroxy-2-succinylcyclohexa-2,4-diene-1-carboxylate (R04031, EC 4.2.1.113). Catalysed by o-succinylbenzoate synthase: A593_03160.
Step 5: 2-Succinylbenzoate => 2-Succinylbenzoyl-CoA. ATP + 2-Succinylbenzoate + CoA <=> AMP + Diphosphate + 2-Succinylbenzoyl-CoA (R04030, EC 6.2.1.26). Catalysed by o-succinylbenzoate---CoA ligase: A593_03155.
Step 6: 2-Succinylbenzoyl-CoA => 1,4-Dihydroxy-2-naphthoyl-CoA. 2-Succinylbenzoyl-CoA <=> 1,4-Dihydroxy-2-naphthoyl-CoA + H2O (R07263, EC 4.1.3.36). Catalysed by naphthoate synthase: A593_03165.
Step 7: 1,4-Dihydroxy-2-naphthoyl-CoA => 1,4-Dihydroxy-2-naphthoate. 1,4-Dihydroxy-2-naphthoyl-CoA + H2O <=> 1,4-Dihydroxy-2-naphthoate + CoA (R07262, EC 3.1.2.28). Catalysed by 1,4-dihydroxy-2-naphthoyl-CoA hydrolase: A593_00350.
Step 8: 1,4-Dihydroxy-2-naphthoate + all-trans-Polyprenyl diphosphate => Demethylmenaquinol. all-trans-Polyprenyl diphosphate + 1,4-Dihydroxy-2-naphthoate <=> Demethylmenaquinol + Diphosphate + CO2 (R10757, EC 2.5.1.74). Catalysed by 1,4-dihydroxy-2-naphthoate polyprenyltransferase: A593_11260.
Step 9: Demethylmenaquinol => Menaquinol. Demethylmenaquinol + S-Adenosyl-L-methionine <=> Menaquinol + S-Adenosyl-L-homocysteine (R09736, EC 2.1.1.163). Catalysed by demethylmenaquinone methyltransferase / 2-methoxy-6-polyprenyl-1,4-benzoquinol methylase: ubiE (A593_11755).

Ubiquinone biosynthesis, prokaryotes, chorismate (+ polyprenyl-PP) => ubiquinol (module M00117, complete in this genome):
Step 1: Chorismate <=> 4-Hydroxybenzoate. 4-Hydroxybenzoate + Pyruvate <=> Chorismate (R01302, EC 4.1.3.40). Catalysed by chorismate lyase: ubiC (A593_12215).
Step 2: 4-Hydroxybenzoate + all-trans-Polyprenyl diphosphate => 4-Hydroxy-3-polyprenylbenzoate. all-trans-Polyprenyl diphosphate + 4-Hydroxybenzoate <=> 4-Hydroxy-3-polyprenylbenzoate + Diphosphate (R05000, EC 2.5.1.39). Catalysed by 4-hydroxybenzoate polyprenyltransferase: ubiA (A593_12220).
Step 3: 4-Hydroxy-3-polyprenylbenzoate => 2-Polyprenylphenol. 2-Polyprenylphenol + CO2 <=> 4-Hydroxy-3-polyprenylbenzoate (R04985, EC 4.1.1.98). Catalysed by 4-hydroxy-3-polyprenylbenzoate decarboxylase: A593_11795; flavin prenyltransferase: A593_03365, A593_05675.
Step 4: 2-Polyprenylphenol => 2-Polyprenyl-6-hydroxyphenol. 2-Polyprenylphenol + NADPH + H+ + Oxygen <=> 2-Polyprenyl-6-hydroxyphenol + NADP+ + H2O (R08768, EC 1.14.13.240). Catalysed by 2-polyprenylphenol 6-hydroxylase: A593_06880.
Step 5: 2-Polyprenyl-6-hydroxyphenol => 2-Polyprenyl-6-methoxyphenol. 2-Polyprenyl-6-hydroxyphenol + S-Adenosyl-L-methionine <=> 2-Polyprenyl-6-methoxyphenol + S-Adenosyl-L-homocysteine (R08769, EC 2.1.1.222). Catalysed by 2-polyprenyl-6-hydroxyphenyl methylase / 3-demethylubiquinone-9 3-methyltransferase: A593_03065.
Step 6: 2-Polyprenyl-6-methoxyphenol => 2-Methoxy-6-all-trans-polyprenyl-1,4-benzoquinol. 2-Polyprenyl-6-methoxyphenol + Oxygen <=> 2-Methoxy-6-all-trans-polyprenyl-1,4-benzoquinol + H2O (R12658, EC 1.14.13.-). Catalysed by 2-octaprenyl-6-methoxyphenol hydroxylase: A593_06885.
Step 7: 2-Methoxy-6-all-trans-polyprenyl-1,4-benzoquinol => 5-Methoxy-2-methyl-3-(all-trans-polyprenyl)benzene-1,4-diol. S-Adenosyl-L-methionine + 2-Methoxy-6-all-trans-polyprenyl-1,4-benzoquinol <=> S-Adenosyl-L-homocysteine + 5-Methoxy-2-methyl-3-(all-trans-polyprenyl)benzene-1,4-diol (R09737, EC 2.1.1.201). Catalysed by demethylmenaquinone methyltransferase / 2-methoxy-6-polyprenyl-1,4-benzoquinol methylase: ubiE.
Step 8: 5-Methoxy-2-methyl-3-(all-trans-polyprenyl)benzene-1,4-diol => 3-Demethylubiquinol. 5-Methoxy-2-methyl-3-(all-trans-polyprenyl)benzene-1,4-diol + Reduced acceptor + Oxygen <=> 3-Demethylubiquinol + Acceptor + H2O (R12067, EC 1.14.99.60). Catalysed by 3-demethoxyubiquinol 3-hydroxylase: ubiF (A593_17910).
Step 9: 3-Demethylubiquinol => Ubiquinol. S-Adenosyl-L-methionine + 3-Demethylubiquinol <=> S-Adenosyl-L-homocysteine + Ubiquinol (R12657, EC 2.1.1.64). Catalysed by 2-polyprenyl-6-hydroxyphenyl methylase / 3-demethylubiquinone-9 3-methyltransferase: A593_03065.

Tetrahydrofolate biosynthesis, GTP => THF (module M00126, complete in this genome):
Step 1: GTP => Formamidopyrimidine nucleoside triphosphate. GTP + H2O <=> Formamidopyrimidine nucleoside triphosphate (R00428, EC 3.5.4.16). Catalysed by GTP cyclohydrolase IA: folE (A593_02760).
Step 2: Formamidopyrimidine nucleoside triphosphate => 2,5-Diaminopyrimidine nucleoside triphosphate. Formamidopyrimidine nucleoside triphosphate + H2O <=> 2,5-Diaminopyrimidine nucleoside triphosphate + Formate (R05046, EC 3.5.4.16). Catalysed by GTP cyclohydrolase IA: folE.
Step 3: 2,5-Diaminopyrimidine nucleoside triphosphate <=> 2,5-Diamino-6-(5'-triphosphoryl-3',4'-trihydroxy-2'-oxopentyl)-amino-4-oxopyrimidine (R05048, EC 3.5.4.16). Catalysed by GTP cyclohydrolase IA: folE.
Step 4: 2,5-Diamino-6-(5'-triphosphoryl-3',4'-trihydroxy-2'-oxopentyl)-amino-4-oxopyrimidine => 7,8-Dihydroneopterin 3'-triphosphate. 7,8-Dihydroneopterin 3'-triphosphate + H2O <=> 2,5-Diamino-6-(5'-triphosphoryl-3',4'-trihydroxy-2'-oxopentyl)-amino-4-oxopyrimidine (R04639, EC 3.5.4.16). Catalysed by GTP cyclohydrolase IA: folE.
Step 5: 7,8-Dihydroneopterin 3'-triphosphate => Dihydroneopterin phosphate. 7,8-Dihydroneopterin 3'-triphosphate + H2O <=> Dihydroneopterin phosphate + Diphosphate (R04638, EC 3.6.1.67). Catalysed by dihydroneopterin triphosphate diphosphatase: nudB (A593_01535).
Step 6: Dihydroneopterin phosphate => 7,8-Dihydroneopterin. Reaction R04621. No gene is listed for this step.
* Alternative to steps 5-6: 7,8-Dihydroneopterin 3'-triphosphate => 7,8-Dihydroneopterin. 7,8-Dihydroneopterin 3'-triphosphate + 3 H2O <=> 7,8-Dihydroneopterin + 3 Orthophosphate (R04620, EC 3.1.3.1). Catalysed by alkaline phosphatase: A593_16015.
Step 7: 7,8-Dihydroneopterin => 6-(Hydroxymethyl)-7,8-dihydropterin. 7,8-Dihydroneopterin <=> Glycolaldehyde + 6-(Hydroxymethyl)-7,8-dihydropterin (R03504, EC 4.1.2.25). Catalysed by 7,8-dihydroneopterin aldolase/epimerase/oxygenase: folB (A593_07370).
Step 8: 6-(Hydroxymethyl)-7,8-dihydropterin => 6-Hydroxymethyl-7,8-dihydropterin diphosphate. ATP + 6-(Hydroxymethyl)-7,8-dihydropterin <=> AMP + 6-Hydroxymethyl-7,8-dihydropterin diphosphate (R03503, EC 2.7.6.3). Catalysed by 2-amino-4-hydroxy-6-hydroxymethyldihydropteridine diphosphokinase: A593_15120.
Step 9: From the product of step 7: 6-(Hydroxymethyl)-7,8-dihydropterin => Dihydropteroate. 6-(Hydroxymethyl)-7,8-dihydropterin + 4-Aminobenzoate <=> Dihydropteroate + H2O (R03066, EC 2.5.1.15). Catalysed by dihydropteroate synthase: folP (A593_08130).
Step 10: From the product of step 8: 6-Hydroxymethyl-7,8-dihydropterin diphosphate => Dihydropteroate. 6-Hydroxymethyl-7,8-dihydropterin diphosphate + 4-Aminobenzoate <=> Diphosphate + Dihydropteroate (R03067, EC 2.5.1.15). Catalysed by dihydropteroate synthase: folP.
Step 11: Dihydropteroate => Dihydrofolate. ATP + Dihydropteroate + L-Glutamate <=> ADP + Orthophosphate + Dihydrofolate (R02237, EC 6.3.2.12, 6.3.2.17). Catalysed by dihydrofolate synthase / folylpolyglutamate synthase: A593_03385.
Step 12: Dihydrofolate <=> Tetrahydrofolate. Tetrahydrofolate + NAD+ <=> Dihydrofolate + NADH + H+ (R00936, EC 1.5.1.3). Catalysed by dihydrofolate reductase: folA (A593_14625). Alternatively: Tetrahydrofolate + NADP+ <=> Dihydrofolate + NADPH + H+ (R00939, EC 1.5.1.3). Catalysed by dihydrofolate reductase: folA.

Thiamine biosynthesis, prokaryotes, AIR (+ DXP/tyrosine) => TMP/TPP (module M00127, complete in this genome):
Step 1: Sulfur-carrier protein => Adenylyl-[sulfur-carrier protein]. Sulfur-carrier protein + ATP <=> Adenylyl-[sulfur-carrier protein] + Diphosphate (R07459, EC 2.7.7.73). Catalysed by sulfur carrier protein ThiS adenylyltransferase: A593_11960.
Step 2: Adenylyl-[sulfur-carrier protein] => Thiocarboxy-[sulfur-carrier protein]. [Enzyme]-S-sulfanylcysteine + Adenylyl-[sulfur-carrier protein] + Reduced acceptor <=> AMP + Thiocarboxy-[sulfur-carrier protein] + [Enzyme]-cysteine + Acceptor (R07461, EC 2.8.1.4). Catalysed by tRNA uracil 4-sulfurtransferase: A593_16260.
Step 3: New starting compound: L-Tyrosine => Iminoglycine. L-Tyrosine + S-Adenosyl-L-methionine + Reduced acceptor <=> Iminoglycine + 4-Cresol + 5'-Deoxyadenosine + L-Methionine + Acceptor (R10246, EC 4.1.99.19). Catalysed by 2-iminoacetate synthase: thiH (A593_11945).
Step 4: 1-Deoxy-D-xylulose 5-phosphate + Iminoglycine + Thiocarboxy-[sulfur-carrier protein] => 2-[(2R,5Z)-2-Carboxy-4-methylthiazol-5(2H)-ylidene]ethyl phosphate. 1-Deoxy-D-xylulose 5-phosphate + Iminoglycine + Thiocarboxy-[sulfur-carrier protein] <=> 2-[(2R,5Z)-2-Carboxy-4-methylthiazol-5(2H)-ylidene]ethyl phosphate + Sulfur-carrier protein + 2 H2O (R10247, EC 2.8.1.10). Catalysed by thiazole synthase: A593_11950.
Step 5: 2-[(2R,5Z)-2-Carboxy-4-methylthiazol-5(2H)-ylidene]ethyl phosphate => 2-(2-Carboxy-4-methylthiazol-5-yl)ethyl phosphate. Reaction R09977. No gene is listed for this step.
Step 6: New starting compound: Aminoimidazole ribotide => 4-Amino-2-methyl-5-(phosphooxymethyl)pyrimidine. Aminoimidazole ribotide + S-Adenosyl-L-methionine <=> 4-Amino-2-methyl-5-(phosphooxymethyl)pyrimidine + 5'-Deoxyadenosine + L-Methionine + Formate + CO (R03472, EC 4.1.99.17). Catalysed by phosphomethylpyrimidine synthase: A593_11970.
Step 7: 4-Amino-2-methyl-5-(phosphooxymethyl)pyrimidine => 4-Amino-5-hydroxymethyl-2-methylpyrimidine diphosphate. ATP + 4-Amino-2-methyl-5-(phosphooxymethyl)pyrimidine <=> ADP + 4-Amino-5-hydroxymethyl-2-methylpyrimidine diphosphate (R04509, EC 2.7.4.7). Catalysed by hydroxymethylpyrimidine/phosphomethylpyrimidine kinase: A593_02540.
Step 8: 4-Amino-5-hydroxymethyl-2-methylpyrimidine diphosphate + 2-(2-Carboxy-4-methylthiazol-5-yl)ethyl phosphate => Thiamin monophosphate. 4-Amino-5-hydroxymethyl-2-methylpyrimidine diphosphate + 2-(2-Carboxy-4-methylthiazol-5-yl)ethyl phosphate <=> Thiamin monophosphate + Diphosphate + CO2 (R10712, EC 2.5.1.3). Catalysed by thiamine-phosphate pyrophosphorylase: A593_11965.
Step 9: Thiamin monophosphate => Thiamin diphosphate. ATP + Thiamin monophosphate <=> ADP + Thiamin diphosphate (R00617, EC 2.7.4.16). Catalysed by thiamine-monophosphate kinase: A593_16230.

Ubiquinone biosynthesis, O2-independent, prokaryotes, chorismate (+ polyprenyl-PP) => ubiquinol (module M00989, complete in this genome):
Step 1: Chorismate <=> 4-Hydroxybenzoate. Reaction R01302 (ubiC), as in step 1 of module M00117.
Step 2: 4-Hydroxybenzoate + all-trans-Polyprenyl diphosphate => 4-Hydroxy-3-polyprenylbenzoate. Reaction R05000 (ubiA), as in step 2 of module M00117.
Step 3: 4-Hydroxy-3-polyprenylbenzoate => 2-Polyprenylphenol. Reaction R04985 (A593_11795, A593_03365, A593_05675), as in step 3 of module M00117.
Step 4: 2-Polyprenylphenol => 2-Polyprenyl-6-hydroxyphenol. 2-Polyprenylphenol + Prephenate + Acceptor <=> 2-Polyprenyl-6-hydroxyphenol + Phenylpyruvate + CO2 + Reduced acceptor (R13439, EC 1.97.1.15). Catalysed by 2-(all-trans-polyprenyl)phenol 6-hydroxylase (prephenate) UbiU: A593_08025; 2-(all-trans-polyprenyl)phenol 6-hydroxylase (prephenate) UbiV: A593_08030.
Step 5: 2-Polyprenyl-6-hydroxyphenol => 2-Polyprenyl-6-methoxyphenol. Reaction R08769 (A593_03065), as in step 5 of module M00117.
Step 6: 2-Polyprenyl-6-methoxyphenol => 2-Methoxy-6-all-trans-polyprenyl-1,4-benzoquinol. 2-Polyprenyl-6-methoxyphenol + Prephenate + Acceptor <=> 2-Methoxy-6-all-trans-polyprenyl-1,4-benzoquinol + Phenylpyruvate + CO2 + Reduced acceptor (R13440, EC 1.97.1.15). Catalysed by 2-(all-trans-polyprenyl)phenol 6-hydroxylase (prephenate) UbiU: A593_08025; 2-(all-trans-polyprenyl)phenol 6-hydroxylase (prephenate) UbiV: A593_08030.
Step 7: 2-Methoxy-6-all-trans-polyprenyl-1,4-benzoquinol => 5-Methoxy-2-methyl-3-(all-trans-polyprenyl)benzene-1,4-diol. Reaction R09737 (ubiE), as in step 7 of module M00117.
Step 8: 5-Methoxy-2-methyl-3-(all-trans-polyprenyl)benzene-1,4-diol => 3-Demethylubiquinol. 5-Methoxy-2-methyl-3-(all-trans-polyprenyl)benzene-1,4-diol + Prephenate + Acceptor <=> 3-Demethylubiquinol + Phenylpyruvate + CO2 + Reduced acceptor (R13441, EC 1.97.1.15). Catalysed by 2-(all-trans-polyprenyl)phenol 6-hydroxylase (prephenate) UbiU: A593_08025; 2-(all-trans-polyprenyl)phenol 6-hydroxylase (prephenate) UbiV: A593_08030.
Step 9: 3-Demethylubiquinol => Ubiquinol. Reaction R12657 (A593_03065), as in step 9 of module M00117.

De novo pyrimidine biosynthesis, glutamine (+ PRPP) => UMP (module M00051, complete in this genome):
Step 1: L-Glutamine => Carbamoyl phosphate. 2 ATP + L-Glutamine + HCO3- + H2O <=> 2 ADP + Orthophosphate + L-Glutamate + Carbamoyl phosphate (R00575, EC 6.3.5.5). Catalysed by carbamoyl-phosphate synthase large subunit: carB (A593_14575); carbamoyl-phosphate synthase small subunit: A593_14570.
Step 2: Carbamoyl phosphate => N-Carbamoyl-L-aspartate. Carbamoyl phosphate + L-Aspartate <=> Orthophosphate + N-Carbamoyl-L-aspartate (R01397, EC 2.1.3.2). Catalysed by aspartate carbamoyltransferase catalytic subunit: A593_13335; aspartate carbamoyltransferase regulatory subunit: A593_13330.
Step 3: N-Carbamoyl-L-aspartate => (S)-Dihydroorotate. (S)-Dihydroorotate + H2O <=> N-Carbamoyl-L-aspartate (R01993, EC 3.5.2.3). Catalysed by dihydroorotase: A593_13265, A593_19870.
Step 4: (S)-Dihydroorotate => Orotate. (S)-Dihydroorotate + Quinone <=> Orotate + Hydroquinone (R01868, EC 1.3.5.2). Catalysed by dihydroorotate dehydrogenase: A593_19345.
Step 5: Orotate + 5-Phospho-alpha-D-ribose 1-diphosphate => Orotidine 5'-phosphate. Orotidine 5'-phosphate + Diphosphate <=> Orotate + 5-Phospho-alpha-D-ribose 1-diphosphate (R01870, EC 2.4.2.10). Catalysed by orotate phosphoribosyltransferase: pyrE (A593_10135).
Step 6: Orotidine 5'-phosphate => UMP. Orotidine 5'-phosphate <=> UMP + CO2 (R00965, EC 4.1.1.23). Catalysed by orotidine-5'-phosphate decarboxylase: A593_21130.

Pyrimidine ribonucleotide biosynthesis, UMP => UDP/UTP,CDP/CTP (module M00052, complete in this genome):
Step 1: UMP <=> UDP. ATP + UMP <=> ADP + UDP (R00158, EC 2.7.4.22). Catalysed by uridylate kinase: A593_15335.
Step 2: UDP <=> UTP. ATP + UDP <=> ADP + UTP (R00156, EC 2.7.4.6). Catalysed by nucleoside-diphosphate kinase: A593_04495.
Step 3: UTP => CTP. ATP + UTP + Ammonia <=> ADP + Orthophosphate + CTP (R00571, EC 6.3.4.2). Catalysed by CTP synthase: pyrG (A593_05805), A593_20485. Alternatively: ATP + UTP + L-Glutamine + H2O <=> ADP + Orthophosphate + CTP + L-Glutamate (R00573, EC 6.3.4.2). Catalysed by CTP synthase: pyrG, A593_20485.
Step 4: CTP <=> CDP. ATP + CDP <=> ADP + CTP (R00570, EC 2.7.4.6). Catalysed by nucleoside-diphosphate kinase: A593_04495.

NAD biosynthesis, aspartate => quinolinate => NAD (module M00115, complete in this genome):
Step 1: L-Aspartate => Iminoaspartate. L-Aspartate + Oxygen <=> Iminoaspartate + Hydrogen peroxide (R00481, EC 1.4.3.16). Catalysed by L-aspartate oxidase: A593_04725.
Step 2: Iminoaspartate => Quinolinate. Quinolinate + 2 H2O + Orthophosphate <=> Iminoaspartate + Glycerone phosphate (R04292, EC 2.5.1.72). Catalysed by quinolinate synthase: A593_18260.
Step 3: Quinolinate => Nicotinate D-ribonucleotide. Nicotinate D-ribonucleotide + Diphosphate + CO2 <=> Quinolinate + 5-Phospho-alpha-D-ribose 1-diphosphate (R03348, EC 2.4.2.19). Catalysed by nicotinate-nucleotide pyrophosphorylase (carboxylating): A593_14960.
Step 4: Nicotinate D-ribonucleotide => Deamino-NAD+. ATP + Nicotinate D-ribonucleotide <=> Diphosphate + Deamino-NAD+ (R03005, EC 2.7.7.18). Catalysed by nicotinate-nucleotide adenylyltransferase: A593_17830.
Step 5: Deamino-NAD+ => NAD+. ATP + Deamino-NAD+ + Ammonia <=> AMP + Diphosphate + NAD+ (R00189, EC 6.3.1.5). Catalysed by NAD+ synthase: nadE (A593_20870).

Pantothenate biosynthesis, valine/L-aspartate => pantothenate (module M00119, complete in this genome):
Step 1: L-Valine <=> 3-Methyl-2-oxobutanoic acid. L-Valine + 2-Oxoglutarate <=> 3-Methyl-2-oxobutanoic acid + L-Glutamate (R01214, EC 2.6.1.42). Catalysed by branched-chain amino acid aminotransferase: A593_11450.
Step 2: 3-Methyl-2-oxobutanoic acid => 2-Dehydropantoate. 5,10-Methylenetetrahydrofolate + 3-Methyl-2-oxobutanoic acid + H2O <=> Tetrahydrofolate + 2-Dehydropantoate (R01226, EC 2.1.2.11). Catalysed by 3-methyl-2-oxobutanoate hydroxymethyltransferase: panB (A593_15115).
Step 3: 2-Dehydropantoate => (R)-Pantoate. (R)-Pantoate + NADP+ <=> 2-Dehydropantoate + NADPH + H+ (R02472, EC 1.1.1.169). Catalysed by 2-dehydropantoate 2-reductase: A593_16275, A593_21780.
